One subsystem of Published model iNJ661m, a genome-scale metabolic model of Mycobacterium tuberculosis H37Rv: 9 reactions and 9 genes.
The model file names no subsystems; reactions are grouped by the subsystem or pathway that their identifiers have in BiGG, VMH, KEGG or MetaCyc, so a group may be only a fragment of its pathway.

- D-Arabinose <=> D-Ribulose in the cytoplasm. arabinose isomerase, no gene assigned.
- D-Glucose-6-phosphate + Nicotinamide-adenine-dinucleotide-phosphate => 6-phospho-D-glucono-1-5-lactone + H + Nicotinamide-adenine-dinucleotide-phosphate-reduced in the cytoplasm. glucose 6 phosphate dehydrogenase, encoded by zwf2 [Rv1447c] or zwf1 [Rv1121].
- 6-phospho-D-glucono-1-5-lactone + H2O => 6-Phospho-D-gluconate + H in the cytoplasm. 6 phosphogluconolactonase (EC 3.1.1.31), encoded by devB [Rv1445c].
- 6-Phospho-D-gluconate + Nicotinamide-adenine-dinucleotide-phosphate => CO2 + Nicotinamide-adenine-dinucleotide-phosphate-reduced + D-Ribulose-5-phosphate in the cytoplasm. phosphogluconate dehydrogenase (EC 1.1.1.351, 1.1.1.44), encoded by gnd1 [Rv1844c] or gnd2 [Rv1122].
- D-Ribulose-5-phosphate <=> D-Xylulose-5-phosphate in the cytoplasm. ribulose 5 phosphate 3 epimerase (EC 5.1.3.1), encoded by rpe [Rv1408].
- alpha-D-Ribose-5-phosphate + D-Xylulose-5-phosphate <=> Glyceraldehyde-3-phosphate + Sedoheptulose-7-phosphate in the cytoplasm. transketolase (EC 2.2.1.1), encoded by tkt [Rv1449c].
- Glyceraldehyde-3-phosphate + Sedoheptulose-7-phosphate <=> D-Erythrose-4-phosphate + D-Fructose-6-phosphate in the cytoplasm. transaldolase (EC 2.2.1.2), encoded by tal [Rv1448c].
- D-Erythrose-4-phosphate + D-Xylulose-5-phosphate <=> D-Fructose-6-phosphate + Glyceraldehyde-3-phosphate in the cytoplasm. transketolase (EC 2.2.1.1), encoded by tkt [Rv1449c].
- alpha-D-Ribose-5-phosphate <=> D-Ribulose-5-phosphate in the cytoplasm. ribose 5 phosphate isomerase (EC 5.3.1.6), encoded by rpiB [Rv2465c].

Genes: zwf2, zwf1, gnd1, gnd2, devB, rpe, rpiB, tal, tkt

Subsystem: Pentose phosphate pathway